One subsystem of 2702.477 (emmamglass/Gardnerella-Interactions), a genome-scale metabolic model of Gardnerella vaginalis: 12 reactions and 10 genes.
The model file names no subsystems; reactions are grouped by the subsystem or pathway that their identifiers have in BiGG, VMH, KEGG or MetaCyc, so a group may be only a fragment of its pathway.
Gene identifiers with a prefix, such as now:GBF35_11770, appear to be sequence matches in KEGG and can belong to other species.

reaction | equation | compartment | EC | gene rule | PMID
D-Glucoside glucohydrolase | D-Glucoside + H2O ⇌ ROH + D-Glucose | cytosol | 3.2.1.21 | now:GBF35_11770 | -
1,4-beta-D-Glucan glucohydrolase | Celloheptaose + H2O ⇌ Cellohexaose + D-Glucose | cytosol | 3.2.1.74 | - | -
1,4-beta-D-Glucan glucohydrolase | Cellopentaose + H2O ⇌ D-Glucose + Cellotetraose | cytosol | 3.2.1.74 | - | -
1,4-beta-D-Glucan glucohydrolase | H2O + Cellohexaose ⇌ Cellopentaose + ALPHA-D-GLUCOSE | cytosol | 3.2.1.74 | - | -
1,4-beta-D-Glucan glucohydrolase | H2O + Cellohexaose ⇌ beta-D-Glucose + Cellopentaose | cytosol | 3.2.1.74 | - | -
Cellobiose Glucohydrolase | CELB + H2O ⇌ 2 beta-D-Glucose | cytosol | 3.2.1.21 | now:GBF35_11770 | -
maltose glucohydrolase | Maltose + H2O ⇌ 2 ALPHA-D-GLUCOSE | cytosol | 3.2.1.20 | ane:AN27039_2097 or bfr:BF1397 | -
R06088 | H2O + Sucrose ⇌ ALPHA-D-GLUCOSE + FRUCTOSE | cytosol | 3.2.1.20, 3.2.1.26, 3.2.1.48 | ane:AN27039_2097 or bfr:BF1397 | -
Maltose:phosphate 1-beta-D-glucosyltransferase | beta-D-Glucose 1-phosphate + ALPHA-D-GLUCOSE → Phosphate + Maltose | cytosol | 2.4.1.8 | cale:FDN13_04460 | -
Hexokinase | FRUCTOSE + ATP ⇌ ADP + H+ + 6-O-phosphonato-beta-D-fructofuranose | cytosol | 2.7.1.1, 2.7.1.4 | gvh:HMPREF9231_0350 or gva:HMPREF0424_0462 | -
1,4-alpha-D-Glucan:orthophosphate alpha-D-glucosyltransferase | Amylose + Glucose-1-phosphate ⇌ Starch + Phosphate | cytosol | 2.4.1.1 | gvh:HMPREF9231_0024 or gvg:HMPREF0421_21288 or gvg:HMPREF0421_21227 | -
beta-D-Glucose 1-phosphate 1,6-phosphomutase | beta-D-Glucose 1-phosphate ⇌ beta-D-Glucose 6-phosphate | cytosol | 5.4.2.6 | gvg:HMPREF0421_21248 | -

Genes: gvh:HMPREF9231_0350, gva:HMPREF0424_0462, now:GBF35_11770, ane:AN27039_2097, bfr:BF1397, gvh:HMPREF9231_0024, gvg:HMPREF0421_21288, gvg:HMPREF0421_21227, cale:FDN13_04460, gvg:HMPREF0421_21248

Subsystem: Starch and sucrose metabolism